Pathway: Peptidoglycan biosynthesis - Lactococcus lactis subsp. cremoris A76
KEGG pathway llr00550
Organism: Lactococcus lactis subsp. cremoris A76 (Prokaryotes > Bacteria > Bacilli > Lactococcus)
The steps and any description are KEGG's general ones. This genome's genes are matched to them by orthology.
Class: Metabolism > Glycan biosynthesis and metabolism

Peptidoglycan is a macromolecule made of long aminosugar strands cross-linked by short peptides. It forms the cell wall in bacteria surrounding the cytoplasmic membrane. The glycan strands are typically comprised of repeating N-acetylglucosamine (GlcNAc) and N-acetylmuramic acid (MurNAc) disaccharides. Each MurNAc is linked to a peptide of three to five amino acid residues. Disaccharide subunits are first assembled on the cytoplasmic side of the bacterial membrane on a polyisoprenoid anchor (lipid I and II). Polymerization of disaccharide subunits by transglycosylases and cross-linking of glycan strands by transpeptidases occur on the other side of the membrane. Bacterial cell wall biosynthesis inhibitors form a major class of antibiotics.

## Reactions
- UDP-N-acetyl-alpha-D-glucosamine => UDP-N-acetyl-3-(1-carboxyvinyl)-D-glucosamine. Phosphoenolpyruvate + UDP-N-acetyl-alpha-D-glucosamine <=> UDP-N-acetyl-3-(1-carboxyvinyl)-D-glucosamine + Orthophosphate (R00660, EC 2.5.1.7). Catalysed by UDP-N-acetylglucosamine 1-carboxyvinyltransferase: llh_10290, llh_1805.
- UDP-N-acetyl-3-(1-carboxyvinyl)-D-glucosamine => UDP-N-acetylmuramate. UDP-N-acetylmuramate + NAD+ <=> UDP-N-acetyl-3-(1-carboxyvinyl)-D-glucosamine + NADH + H+ (R03191, EC 1.3.1.98). Catalysed by UDP-N-acetylmuramate dehydrogenase: llh_6450.
- UDP-N-acetylmuramate => UDP-N-acetylmuramoyl-L-alanine. ATP + UDP-N-acetylmuramate + L-Alanine <=> ADP + Orthophosphate + UDP-N-acetylmuramoyl-L-alanine (R03193, EC 6.3.2.8). Catalysed by UDP-N-acetylmuramate--alanine ligase: llh_11770.
- UDP-N-acetylmuramoyl-L-alanine => UDP-N-acetylmuramoyl-L-alanyl-D-glutamate. ATP + UDP-N-acetylmuramoyl-L-alanine + D-Glutamate <=> ADP + Orthophosphate + UDP-N-acetylmuramoyl-L-alanyl-D-glutamate (R02783, EC 6.3.2.9). Catalysed by UDP-N-acetylmuramoylalanine--D-glutamate ligase: llh_4575.
- UDP-N-acetylmuramoyl-L-alanyl-D-glutamate => UDP-N-acetylmuramoyl-L-alanyl-gamma-D-glutamyl-L-lysine. ATP + UDP-N-acetylmuramoyl-L-alanyl-D-glutamate + L-Lysine <=> ADP + Orthophosphate + UDP-N-acetylmuramoyl-L-alanyl-gamma-D-glutamyl-L-lysine (R02786, EC 6.3.2.7). Catalysed by UDP-N-acetylmuramoyl-L-alanyl-D-glutamate-L-lysine ligase: llh_3110.
- UDP-N-acetylmuramoyl-L-alanyl-gamma-D-glutamyl-L-lysine + D-Alanyl-D-alanine => UDPMurNAc(oyl-L-Ala-D-gamma-Glu-L-Lys-D-Ala-D-Ala). ATP + UDP-N-acetylmuramoyl-L-alanyl-gamma-D-glutamyl-L-lysine + D-Alanyl-D-alanine <=> ADP + Orthophosphate + UDPMurNAc(oyl-L-Ala-D-gamma-Glu-L-Lys-D-Ala-D-Ala) (R04573, EC 6.3.2.10). Catalysed by UDP-N-acetylmuramoyl-tripeptide--D-alanyl-D-alanine ligase: llh_2005.
- UDPMurNAc(oyl-L-Ala-D-gamma-Glu-L-Lys-D-Ala-D-Ala) + di-trans,poly-cis-Undecaprenyl phosphate => MurAc(oyl-L-Ala-D-gamma-Glu-L-Lys-D-Ala-D-Ala)-diphospho-undecaprenol. UDPMurNAc(oyl-L-Ala-D-gamma-Glu-L-Lys-D-Ala-D-Ala) + di-trans,poly-cis-Undecaprenyl phosphate <=> UMP + MurAc(oyl-L-Ala-D-gamma-Glu-L-Lys-D-Ala-D-Ala)-diphospho-undecaprenol (R05629, EC 2.7.8.13). Catalysed by phospho-N-acetylmuramoyl-pentapeptide-transferase: llh_8355.
- MurAc(oyl-L-Ala-D-gamma-Glu-L-Lys-D-Ala-D-Ala)-diphospho-undecaprenol => Undecaprenyl-diphospho-N-acetylmuramoyl-(N-acetylglucosamine)-L-alanyl-gamma-D-glutamyl-L-lysyl-D-alanyl-D-alanine. MurAc(oyl-L-Ala-D-gamma-Glu-L-Lys-D-Ala-D-Ala)-diphospho-undecaprenol + UDP-N-acetyl-alpha-D-glucosamine <=> Undecaprenyl-diphospho-N-acetylmuramoyl-(N-acetylglucosamine)-L-alanyl-gamma-D-glutamyl-L-lysyl-D-alanyl-D-alanine + UDP (R05662, EC 2.4.1.227). Catalysed by UDP-N-acetylglucosamine--N-acetylmuramyl-(pentapeptide) pyrophosphoryl-undecaprenol N-acetylglucosamine transferase: llh_4580.
- Undecaprenyl-diphospho-N-acetylmuramoyl-(N-acetylglucosamine)-L-alanyl-gamma-D-glutamyl-L-lysyl-D-alanyl-D-alanine => Undecaprenyl-diphospho-N-acetylmuramoyl-(N-acetylglucosamine)-L-alanyl-D-isoglutaminyl-L-lysyl-D-alanyl-D-alanine. ATP + Undecaprenyl-diphospho-N-acetylmuramoyl-(N-acetylglucosamine)-L-alanyl-gamma-D-glutamyl-L-lysyl-D-alanyl-D-alanine + Ammonia <=> ADP + Orthophosphate + Undecaprenyl-diphospho-N-acetylmuramoyl-(N-acetylglucosamine)-L-alanyl-D-isoglutaminyl-L-lysyl-D-alanyl-D-alanine (R05030, EC 6.3.5.13). Catalysed by lipid II isoglutaminyl synthase (glutamine-hydrolysing): llh_6060; lipid II isoglutaminyl synthase (glutamine-hydrolysing): llh_6065.
- Undecaprenyl-diphospho-N-acetylmuramoyl-(N-acetylglucosamine)-L-alanyl-gamma-D-glutamyl-L-lysyl-D-alanyl-D-alanine => Undecaprenyl-diphospho-N-acetylmuramoyl-(N-acetylglucosamine)-L-alanyl-gamma-D-glutamyl-L-lysyl-(L-alanyl)-D-alanyl-D-alanine. L-Alanyl-tRNA + Undecaprenyl-diphospho-N-acetylmuramoyl-(N-acetylglucosamine)-L-alanyl-gamma-D-glutamyl-L-lysyl-D-alanyl-D-alanine <=> tRNA(Ala) + Undecaprenyl-diphospho-N-acetylmuramoyl-(N-acetylglucosamine)-L-alanyl-gamma-D-glutamyl-L-lysyl-(L-alanyl)-D-alanyl-D-alanine (R08779, EC 2.3.2.10). Catalysed by serine/alanine adding enzyme: llh_12055.
- UDP-N-acetylmuramoyl-L-alanyl-gamma-D-glutamyl-meso-2,6-diaminopimelate + D-Alanyl-D-alanine => UDP-N-acetylmuramoyl-L-alanyl-D-glutamyl-6-carboxy-L-lysyl-D-alanyl-D-alanine. ATP + UDP-N-acetylmuramoyl-L-alanyl-gamma-D-glutamyl-meso-2,6-diaminopimelate + D-Alanyl-D-alanine <=> ADP + Orthophosphate + UDP-N-acetylmuramoyl-L-alanyl-D-glutamyl-6-carboxy-L-lysyl-D-alanyl-D-alanine (R04617, EC 6.3.2.10). Catalysed by UDP-N-acetylmuramoyl-tripeptide--D-alanyl-D-alanine ligase: llh_2005.
- UDP-N-acetylmuramoyl-L-alanyl-D-glutamyl-6-carboxy-L-lysyl-D-alanyl-D-alanine + di-trans,poly-cis-Undecaprenyl phosphate => Undecaprenyl-diphospho-N-acetylmuramoyl-L-alanyl-D-glutamyl-meso-2,6-diaminopimeloyl-D-alanyl-D-alanine. UDP-N-acetylmuramoyl-L-alanyl-D-glutamyl-6-carboxy-L-lysyl-D-alanyl-D-alanine + di-trans,poly-cis-Undecaprenyl phosphate <=> UMP + Undecaprenyl-diphospho-N-acetylmuramoyl-L-alanyl-D-glutamyl-meso-2,6-diaminopimeloyl-D-alanyl-D-alanine (R05630, EC 2.7.8.13). Catalysed by phospho-N-acetylmuramoyl-pentapeptide-transferase: llh_8355.
- Undecaprenyl-diphospho-N-acetylmuramoyl-L-alanyl-D-glutamyl-meso-2,6-diaminopimeloyl-D-alanyl-D-alanine => Undecaprenyl-diphospho-N-acetylmuramoyl-(N-acetylglucosamine)-L-alanyl-D-glutamyl-meso-2,6-diaminopimeloyl-D-alanyl-D-alanine. Undecaprenyl-diphospho-N-acetylmuramoyl-L-alanyl-D-glutamyl-meso-2,6-diaminopimeloyl-D-alanyl-D-alanine + UDP-N-acetyl-alpha-D-glucosamine <=> Undecaprenyl-diphospho-N-acetylmuramoyl-(N-acetylglucosamine)-L-alanyl-D-glutamyl-meso-2,6-diaminopimeloyl-D-alanyl-D-alanine + UDP (R05032, EC 2.4.1.227). Catalysed by UDP-N-acetylglucosamine--N-acetylmuramyl-(pentapeptide) pyrophosphoryl-undecaprenol N-acetylglucosamine transferase: llh_4580.
- UDP-N-acetyl-3-(1-carboxyvinyl)-D-glucosamine => UDP-N-acetylmuramate. UDP-N-acetylmuramate + NADP+ <=> UDP-N-acetyl-3-(1-carboxyvinyl)-D-glucosamine + NADPH + H+ (R03192, EC 1.3.1.98). Catalysed by UDP-N-acetylmuramate dehydrogenase: llh_6450.
- D-Alanine <=> D-Alanyl-D-alanine. ATP + 2 D-Alanine <=> ADP + Orthophosphate + D-Alanyl-D-alanine (R01150, EC 6.3.2.4). Catalysed by D-alanine-D-alanine ligase: llh_2000.
- di-trans,poly-cis-Undecaprenol => di-trans,poly-cis-Undecaprenyl phosphate. ATP + di-trans,poly-cis-Undecaprenol <=> ADP + di-trans,poly-cis-Undecaprenyl phosphate (R05626, EC 2.7.1.66). Catalysed by undecaprenol kinase: llh_5950.
- trans,trans-Farnesyl diphosphate => di-trans,poly-cis-Undecaprenyl diphosphate. trans,trans-Farnesyl diphosphate + 8 Isopentenyl diphosphate <=> di-trans,poly-cis-Undecaprenyl diphosphate + 8 Diphosphate (R06447, EC 2.5.1.31). Catalysed by undecaprenyl diphosphate synthase: llh_12375.
- di-trans,poly-cis-Undecaprenyl diphosphate => di-trans,poly-cis-Undecaprenyl phosphate. di-trans,poly-cis-Undecaprenyl diphosphate + H2O <=> di-trans,poly-cis-Undecaprenyl phosphate + Orthophosphate (R05627, EC 3.6.1.27). Catalysed by undecaprenyl-diphosphatase: llh_12710.

## Other genes on the map
- llh_1990: penicillin-binding protein 2B [K00687]
- llh_9645: Cell division protein FtsW [K03588; EC 2.4.99.28]
- llh_2255: penicillin-binding protein 1B [K03693]
- llh_10320: Multimodular transpeptidase-transglycosylase / Penicillin-binding protein 1A/1B (PBP1) [K05366; EC 2.4.99.28, 3.4.16.4]
- llh_8175: peptidoglycan glycosyltransferase [K05837; EC 2.4.99.28]
- llh_13200: D-alanyl-D-alanine carboxypeptidase [K07258; EC 3.4.16.4]
- llh_7875: D-alanyl-D-alanine carboxypeptidase [K07260; EC 3.4.17.14]
- llh_12240: Multimodular transpeptidase-transglycosylase [K12555; EC 2.4.99.28, 3.4.16.4]
- llh_8360: penicillin-binding protein 2X [K12556]
